One subsystem of Results_151006_Aerobic_0.25_iMM904_NADcorrected_1127_FTHFLm_g (tlawrence3/Tasmanian-Devil), a genome-scale metabolic model of Saccharomyces cerevisiae S288C: 3 reactions and 3 genes.
The model file names no subsystems; reactions are grouped by the subsystem or pathway that their identifiers have in BiGG, VMH, KEGG or MetaCyc, so a group may be only a fragment of its pathway.

1. Acetyl CoA C acetyltransferase  mitochondrial, EC 2.3.1.9
   2 Acetyl_CoA -> Acetoacetyl_CoA + Coenzyme_A  (mitochondrion)
   Genes: ERG10 [YPL028W]

2. Quinolinate Synthase  Eukaryotic
   2 Amino 3 carboxymuconate semialdehyde -> H2O + H + Quinolinate  (cytosol)

3. Tryptophan transaminase, EC 2.6.1.27
   2_Oxoglutarate + L_Tryptophan <-> L_Glutamate + Indolepyruvate  (cytosol)
   Genes: ARO8 [YGL202W] or ARO9 [YHR137W]

Genes: ERG10, ARO8, ARO9

Subsystem: Tryptophan metabolism